Two-component system - Niallia sp. Kr1
KEGG pathway niak02020
Organism: Niallia sp. Kr1 (Prokaryotes > Bacteria > Bacilli > Niallia)
Genes are placed on KEGG's reference pathway by orthology. The organism may not use every step.
Only part of this genome's gene assignments is listed here.
Class: Environmental Information Processing > Signal transduction

Genes:
glnA (Q5760_14090): glutamine synthetase [K01915; EC 6.3.1.2]
glnA (Q5760_14095): glutamine synthetase [K01915; EC 6.3.1.2]
rpoN (Q5760_04440): RNA polymerase sigma-54 factor [K03092]
